Pentose phosphate pathway in Escherichia coli TW10509
Subsystem of AGORA2 Escherichia coli TW10509, a genome-scale metabolic model of Escherichia coli TW10509, version 2.01. It holds 28 reactions and 24 genes.

1. 5-dehydro-D-gluconate reductase, EC 1.1.1.69
   5-Dehydro-D-gluconate + H+ + NADPH <-> D-gluconate + NADP+  (cytosol)
   Genes: ERFG_RS06910

2. gluconokinase, EC 2.7.1.12
   ATP + D-gluconate -> 6-Phospho-D-gluconate + ADP + H+  (cytosol)
   Genes: ERFG_RS03730 or ERFG_RS06920

3. 6-phosphogluconate dehydratase, EC 4.2.1.12
   6-Phospho-D-gluconate -> 2-Dehydro-3-deoxy-D-gluconate 6-phosphate + H2O  (cytosol)
   Genes: 656449.3.1578_2.peg

4. 2-dehydro-3-deoxy-phosphogluconate aldolase, EC 4.1.2.14
   2-Dehydro-3-deoxy-D-gluconate 6-phosphate -> Glyceraldehyde 3-phosphate + Pyruvate  (cytosol)

5. 2-Deoxy-D-ribose-5-phosphate acetaldehyde-lyase, EC 4.1.2.4
   2-deoxy-D-ribose 5-phosphate(2-) <-> Acetaldehyde + Glyceraldehyde 3-phosphate  (cytosol)
   Genes: ERFG_RS07455

6. Transaldolase, EC 2.2.1.2
   Glyceraldehyde 3-phosphate + Sedoheptulose 7-phosphate <-> D-Erythrose 4-phosphate + D-Fructose 6-phosphate  (cytosol)
   Genes: 656449.3.3639_41.peg or 656449.3.934_41.peg

7. Sedoheptulose 1,7-bisphosphate D-glyceraldehyde-3-phosphate-lyase, EC 4.1.2.13
   Sedoheptulose 1,7-bisphosphate <-> Dihydroxyacetone phosphate + D-Erythrose 4-phosphate  (cytosol)
   Genes: ERFG_RS22630 or ERFG_RS18250

8. Transketolase, EC 2.2.1.1
   D-Erythrose 4-phosphate + D-xylulose 5-phosphate(2-) <-> D-Fructose 6-phosphate + Glyceraldehyde 3-phosphate  (cytosol)
   Genes: 656449.3.371_42.peg or 656449.3.933_42.peg

9. Transketolase, EC 2.2.1.1
   alpha-D-Ribose 5-phosphate + D-xylulose 5-phosphate(2-) <-> Glyceraldehyde 3-phosphate + Sedoheptulose 7-phosphate  (cytosol)
   Genes: 656449.3.371_42.peg or 656449.3.933_42.peg

10. ATPSedoheptulose 7-phosphate 1-phosphotransferase, EC 2.7.1.11
   ATP + Sedoheptulose 7-phosphate -> ADP + H+ + Sedoheptulose 1,7-bisphosphate  (cytosol)
   Genes: ERFG_RS01015

11. Phosphogluconate Dehydrogenase, EC 1.1.1.351, 1.1.1.44
   6-Phospho-D-gluconate + NADP+ -> CO2 + NADPH + D-ribulose 5-phosphate(2-)  (cytosol)
   Genes: 656449.3.1406_18.peg

12. Ribulose 5-Phosphate 3-Epimerase, EC 5.1.3.1
   D-ribulose 5-phosphate(2-) <-> D-xylulose 5-phosphate(2-)  (cytosol)
   Genes: ERFG_RS03455

13. Ribose-5-Phosphate Isomerase, EC 5.3.1.6
   alpha-D-Ribose 5-phosphate <-> D-ribulose 5-phosphate(2-)  (cytosol)
   Genes: 656449.3.3977_40.peg

14. Deoxyribokinase, EC 2.7.1.15
   ATP + 2-deoxy-D-ribose -> 2-deoxy-D-ribose 5-phosphate(2-) + ADP + H+  (cytosol)
   Genes: ERFG_RS05610

15. 2-Deoxy-D-Ribose 1-Phosphate 1, 5-Phosphomutase Ec:5.4.2.7
   2-Deoxy-D-ribose 1-phosphate <-> 2-deoxy-D-ribose 5-phosphate(2-)  (cytosol)
   Genes: ERFG_RS07465

16. glucose 6-phosphate dehydrogenase
   D-Glucose 6-phosphate + NADP+ -> 6-phospho-D-glucono-1,5-lactone + H+ + NADPH  (cytosol)
   Genes: ERFG_RS17160

17. 6-Phosphogluconolactonase, EC 3.1.1.31
   6-phospho-D-glucono-1,5-lactone + H2O -> 6-Phospho-D-gluconate + H+  (cytosol)
   Genes: 656449.3.2835_32.peg

18. Glucose dehydrogenase (ubiquinone-8 as acceptor), periplasmatic
   D-glucose [periplasm] + H2O [periplasm] + Ubiquinone-8 [cytosol] -> D-gluconate [periplasm] + H+ [periplasm] + Ubiquinol-8 [cytosol]

19. beta-D-Glucose:quinone 1-oxoreductase (menaquinone)
   beta D-glucose + Menaquinone 8 <-> Gluconolactone + Menaquinol 8  (cytosol)
   Genes: 656449.3.3517_17.peg

20. beta-D-Glucose:quinone 1-oxoreductase (ubiquinone), irreversible
   beta D-glucose + Ubiquinone-8 -> Gluconolactone + Ubiquinol-8  (cytosol)
   Genes: 656449.3.3517_17.peg

21. L-idonate 5-dehydrogenase, EC 1.1.1.264
   5-Dehydro-D-gluconate + H+ + NADH <-> L-Idonate + NAD+  (cytosol)
   Genes: ERFG_RS06915

22. L-indonate 5-dehydrogenase (NADP), EC 1.1.1.264
   5-Dehydro-D-gluconate + H+ + NADPH -> L-Idonate + NADP+  (cytosol)
   Genes: ERFG_RS06915

23. Phosphopentomutase, EC 5.4.2.-, 5.4.2.2, 5.4.2.7
   alpha-D-Ribose 1-phosphate <-> alpha-D-Ribose 5-phosphate  (cytosol)
   Genes: ERFG_RS07465

24. Phosphoribosylpyrophosphate Synthetase, EC 2.7.6.1
   ATP + alpha-D-Ribose 5-phosphate <-> AMP + H+ + 5-Phospho-alpha-D-ribose 1-diphosphate  (cytosol)
   Genes: ERFG_RS13620

25. Ribokinase, EC 2.7.1.15
   ATP + D-ribose -> ADP + H+ + alpha-D-Ribose 5-phosphate  (cytosol)
   Genes: ERFG_RS05610

26. D-Ribulokinase, EC 2.7.1.47
   ATP + D-ribulose -> ADP + H+ + D-ribulose 5-phosphate(2-)  (cytosol)
   Genes: ERFG_RS07870

27. L-ribulokinase (L-ribulose), EC 2.7.1.16
   ATP + L-Ribulose -> ADP + H+ + L-Ribulose 5-phosphate  (cytosol)
   Genes: ERFG_RS07870

28. Xylulokinase, EC 2.7.1.17
   ATP + D-xylulose -> ADP + H+ + D-xylulose 5-phosphate(2-)  (cytosol)
   Genes: ERFG_RS04615

Genes: ERFG_RS06910, ERFG_RS05610, ERFG_RS07455, 656449.3.1578_2.peg, ERFG_RS22630, ERFG_RS18250, ERFG_RS17160, 656449.3.1406_18.peg, ERFG_RS03730, ERFG_RS06920, 656449.3.3517_17.peg, ERFG_RS06915, ERFG_RS01015, 656449.3.2835_32.peg, ERFG_RS07465, ERFG_RS13620, ERFG_RS07870, ERFG_RS03455, 656449.3.3977_40.peg, 656449.3.3639_41.peg, 656449.3.934_41.peg, 656449.3.371_42.peg, 656449.3.933_42.peg, ERFG_RS04615